# Biosynthesis of cofactors - Methanobacterium sp. BRmetb2
KEGG pathway mett01240
Organism: Methanobacterium sp. BRmetb2 (Prokaryotes > Archaea > Methanobacteriota > Methanobacterium)
Derived from the reference map by orthology, which does not show that the pathway is active here.
Class: Pathway map

2-Oxocarboxylic acid chain extension, 2-oxoglutarate => 2-oxoadipate => 2-oxopimelate => 2-oxosuberate (module M00608, complete in this genome)
1. 2-Oxoglutarate + Acetyl-CoA => (R)-2-Hydroxybutane-1,2,4-tricarboxylate. Acetyl-CoA + H2O + 2-Oxoglutarate <=> (R)-2-Hydroxybutane-1,2,4-tricarboxylate + CoA (R00271, EC 2.3.3.14). Catalysed by methanogen homocitrate synthase: aksA (CIT01_06835).
2. (R)-2-Hydroxybutane-1,2,4-tricarboxylate => (Z)-But-1-ene-1,2,4-tricarboxylate. (R)-2-Hydroxybutane-1,2,4-tricarboxylate <=> (Z)-But-1-ene-1,2,4-tricarboxylate + H2O (R03444, EC 4.2.1.114). Catalysed by methanogen homoaconitase large subunit: CIT01_06840; methanogen homoaconitase small subunit: CIT01_01955.
3. (Z)-But-1-ene-1,2,4-tricarboxylate => Homoisocitrate. Homoisocitrate <=> (Z)-But-1-ene-1,2,4-tricarboxylate + H2O (R04371, EC 4.2.1.114). Catalysed by methanogen homoaconitase large subunit: CIT01_06840; methanogen homoaconitase small subunit: CIT01_01955.
* Alternative to steps 2-3: (R)-2-Hydroxybutane-1,2,4-tricarboxylate <=> Homoisocitrate (R09720, EC 4.2.1.114). Catalysed by methanogen homoaconitase large subunit: CIT01_06840; methanogen homoaconitase small subunit: CIT01_01955.
4. Homoisocitrate => 2-Oxoadipate. Homoisocitrate + NAD+ <=> 2-Oxoadipate + CO2 + NADH + H+ (R01934, EC 1.1.1.87). Catalysed by methanogen homoisocitrate dehydrogenase: CIT01_09740.
5. 2-Oxoadipate + Acetyl-CoA => (R)-(Homo)2-citrate. 2-Oxoadipate + Acetyl-CoA + H2O <=> (R)-(Homo)2-citrate + CoA (R08331, EC 2.3.3.-). Catalysed by methanogen homocitrate synthase: aksA.
6. (R)-(Homo)2-citrate => cis-(Homo)2-aconitate. (R)-(Homo)2-citrate <=> cis-(Homo)2-aconitate + H2O (R10392, EC 4.2.1.114). Catalysed by methanogen homoaconitase large subunit: CIT01_06840; methanogen homoaconitase small subunit: CIT01_01955.
7. cis-(Homo)2-aconitate => (-)-threo-Iso(homo)2-citrate. cis-(Homo)2-aconitate + H2O <=> (-)-threo-Iso(homo)2-citrate (R10393, EC 4.2.1.114). Catalysed by methanogen homoaconitase large subunit: CIT01_06840; methanogen homoaconitase small subunit: CIT01_01955.
* Alternative to steps 6-7: (R)-(Homo)2-citrate <=> (-)-threo-Iso(homo)2-citrate (R10391, EC 4.2.1.114). Catalysed by methanogen homoaconitase large subunit: CIT01_06840; methanogen homoaconitase small subunit: CIT01_01955.
8. (-)-threo-Iso(homo)2-citrate => 2-Oxopimelate. (-)-threo-Iso(homo)2-citrate + NAD+ <=> 2-Oxopimelate + CO2 + NADH + H+ (R08214, EC 1.1.1.-). Catalysed by methanogen homoisocitrate dehydrogenase: CIT01_09740.
9. 2-Oxopimelate + Acetyl-CoA => (R)-(Homo)3-citrate. 2-Oxopimelate + Acetyl-CoA + H2O <=> (R)-(Homo)3-citrate + CoA (R08332, EC 2.3.3.-). Catalysed by methanogen homocitrate synthase: aksA.
10. (R)-(Homo)3-citrate => cis-(Homo)3-aconitate. (R)-(Homo)3-citrate <=> cis-(Homo)3-aconitate + H2O (R10395, EC 4.2.1.114). Catalysed by methanogen homoaconitase large subunit: CIT01_06840; methanogen homoaconitase small subunit: CIT01_01955.
11. cis-(Homo)3-aconitate => (-)-threo-Iso(homo)3-citrate. cis-(Homo)3-aconitate + H2O <=> (-)-threo-Iso(homo)3-citrate (R10396, EC 4.2.1.114). Catalysed by methanogen homoaconitase large subunit: CIT01_06840; methanogen homoaconitase small subunit: CIT01_01955.
* Alternative to steps 10-11: (R)-(Homo)3-citrate <=> (-)-threo-Iso(homo)3-citrate (R10394, EC 4.2.1.114). Catalysed by methanogen homoaconitase large subunit: CIT01_06840; methanogen homoaconitase small subunit: CIT01_01955.
12. (-)-threo-Iso(homo)3-citrate => 2-Oxosuberate. (-)-threo-Iso(homo)3-citrate + NAD+ <=> 2-Oxosuberate + CO2 + NADH + H+ (R08215, EC 1.1.1.-). Catalysed by methanogen homoisocitrate dehydrogenase: CIT01_09740.

De novo pyrimidine biosynthesis, glutamine (+ PRPP) => UMP (module M00051, complete in this genome)
1. L-Glutamine => Carbamoyl phosphate. 2 ATP + L-Glutamine + HCO3- + H2O <=> 2 ADP + Orthophosphate + L-Glutamate + Carbamoyl phosphate (R00575, EC 6.3.5.5). Catalysed by carbamoyl-phosphate synthase large subunit: CIT01_02710; carbamoyl-phosphate synthase small subunit: CIT01_02715.
2. Carbamoyl phosphate => N-Carbamoyl-L-aspartate. Carbamoyl phosphate + L-Aspartate <=> Orthophosphate + N-Carbamoyl-L-aspartate (R01397, EC 2.1.3.2). Catalysed by aspartate carbamoyltransferase catalytic subunit: pyrB (CIT01_05435); aspartate carbamoyltransferase regulatory subunit: pyrI (CIT01_02095).
3. N-Carbamoyl-L-aspartate => (S)-Dihydroorotate. (S)-Dihydroorotate + H2O <=> N-Carbamoyl-L-aspartate (R01993, EC 3.5.2.3). Catalysed by dihydroorotase: CIT01_03535.
4. (S)-Dihydroorotate => Orotate. (S)-Dihydroorotate + NAD+ <=> Orotate + H+ + NADH (R01869, EC 1.3.1.14). Catalysed by dihydroorotate dehydrogenase electron transfer subunit: CIT01_03985; dihydroorotate dehydrogenase (NAD+) catalytic subunit: CIT01_03990.
5. Orotate + 5-Phospho-alpha-D-ribose 1-diphosphate => Orotidine 5'-phosphate. Orotidine 5'-phosphate + Diphosphate <=> Orotate + 5-Phospho-alpha-D-ribose 1-diphosphate (R01870, EC 2.4.2.10). Catalysed by orotate phosphoribosyltransferase: CIT01_08350.
6. Orotidine 5'-phosphate => UMP. Orotidine 5'-phosphate <=> UMP + CO2 (R00965, EC 4.1.1.23). Catalysed by orotidine-5'-phosphate decarboxylase: pyrF (CIT01_10045).

F420 biosynthesis, archaea (module M00378, complete in this genome)
1. 5-Amino-6-(1-D-ribitylamino)uracil => 5-Amino-5-(4-hydroxybenzyl)-6-(D-ribitylimino)-5,6-dihydrouracil. 5-Amino-6-(1-D-ribitylamino)uracil + L-Tyrosine + S-Adenosyl-L-methionine <=> 5-Amino-5-(4-hydroxybenzyl)-6-(D-ribitylimino)-5,6-dihydrouracil + Iminoglycine + L-Methionine + 5'-Deoxyadenosine (R12161, EC 2.5.1.147). Catalysed by 5-amino-6-(D-ribitylamino)uracil---L-tyrosine 4-hydroxyphenyl transferase: cofH (CIT01_01905), cofH (CIT01_08975).
2. 5-Amino-5-(4-hydroxybenzyl)-6-(D-ribitylimino)-5,6-dihydrouracil => 7,8-Didemethyl-8-hydroxy-5-deazariboflavin. 5-Amino-5-(4-hydroxybenzyl)-6-(D-ribitylimino)-5,6-dihydrouracil + S-Adenosyl-L-methionine <=> 7,8-Didemethyl-8-hydroxy-5-deazariboflavin + Ammonia + L-Methionine + 5'-Deoxyadenosine (R12162, EC 4.3.1.32). Catalysed by 7,8-didemethyl-8-hydroxy-5-deazariboflavin synthase: CIT01_03850.
3. New starting compound: (2S)-2-Phospholactate => (2S)-Lactyl-2-diphospho-5'-guanosine. (2S)-2-Phospholactate + GTP <=> (2S)-Lactyl-2-diphospho-5'-guanosine + Diphosphate (R09397, EC 2.7.7.68). Catalysed by 2-phospho-L-lactate/phosphoenolpyruvate guanylyltransferase: cofC (CIT01_09280).
4. (2S)-Lactyl-2-diphospho-5'-guanosine + 7,8-Didemethyl-8-hydroxy-5-deazariboflavin => Coenzyme F420-0. 7,8-Didemethyl-8-hydroxy-5-deazariboflavin + (2S)-Lactyl-2-diphospho-5'-guanosine <=> Coenzyme F420-0 + GMP (R09398, EC 2.7.8.28). Catalysed by LPPG:FO 2-phospho-L-lactate transferase: CIT01_02830.
5. Coenzyme F420-0 => Coenzyme F420-1. Coenzyme F420-0 + GTP + L-Glutamate <=> Coenzyme F420-1 + GDP + Orthophosphate (R09399, EC 6.3.2.31). Catalysed by coenzyme F420-0:L-glutamate ligase / coenzyme F420-1:gamma-L-glutamate ligase: CIT01_02835.
6. Coenzyme F420-1 => Coenzyme F420. Coenzyme F420-1 + GTP + L-Glutamate <=> Coenzyme F420 + GDP + Orthophosphate (R09400, EC 6.3.2.34). Catalysed by coenzyme F420-0:L-glutamate ligase / coenzyme F420-1:gamma-L-glutamate ligase: CIT01_02835.

Pyrimidine ribonucleotide biosynthesis, UMP => UDP/UTP,CDP/CTP (module M00052, complete in this genome)
1. UMP <=> UDP. ATP + UMP <=> ADP + UDP (R00158, EC 2.7.4.22). Catalysed by uridylate kinase: CIT01_02285.
2. UDP <=> UTP. ATP + UDP <=> ADP + UTP (R00156, EC 2.7.4.6). Catalysed by nucleoside-diphosphate kinase: CIT01_10290.
3. UTP => CTP. ATP + UTP + Ammonia <=> ADP + Orthophosphate + CTP (R00571, EC 6.3.4.2). Catalysed by CTP synthase: CIT01_00505. Alternatively: ATP + UTP + L-Glutamine + H2O <=> ADP + Orthophosphate + CTP + L-Glutamate (R00573, EC 6.3.4.2). Catalysed by CTP synthase: CIT01_00505.
4. CTP <=> CDP. ATP + CDP <=> ADP + CTP (R00570, EC 2.7.4.6). Catalysed by nucleoside-diphosphate kinase: CIT01_10290.

Molybdenum cofactor biosynthesis, GTP => molybdenum cofactor (module M00880, complete in this genome)
1. GTP => (8S)-3',8-Cyclo-7,8-dihydroguanosine 5'-triphosphate. GTP + S-Adenosyl-L-methionine + Reduced acceptor <=> (8S)-3',8-Cyclo-7,8-dihydroguanosine 5'-triphosphate + 5'-Deoxyadenosine + L-Methionine + Acceptor (R09394, EC 4.1.99.22). Catalysed by GTP 3',8-cyclase: CIT01_06240.
2. (8S)-3',8-Cyclo-7,8-dihydroguanosine 5'-triphosphate => Precursor Z. (8S)-3',8-Cyclo-7,8-dihydroguanosine 5'-triphosphate + H2O <=> Precursor Z + Diphosphate (R11372, EC 4.6.1.17). Catalysed by cyclic pyranopterin monophosphate synthase: CIT01_01825.
3. Precursor Z => Molybdopterin. Precursor Z + 2 Thiocarboxy-[sulfur-carrier protein] <=> Molybdopterin + 2 Sulfur-carrier protein (R09395, EC 2.8.1.12). Catalysed by molybdopterin synthase catalytic subunit: CIT01_09940.
4. Molybdopterin => Adenylated molybdopterin. ATP + Molybdopterin <=> Diphosphate + Adenylated molybdopterin (R09726, EC 2.7.7.75). Catalysed by molybdopterin adenylyltransferase: CIT01_08355.
5. Adenylated molybdopterin => Molybdoenzyme molybdenum cofactor. Adenylated molybdopterin + Molybdate <=> Molybdoenzyme molybdenum cofactor + AMP + H2O (R09735, EC 2.10.1.1). Catalysed by molybdopterin molybdotransferase: CIT01_02740, CIT01_05195.

Thiamine biosynthesis, archaea, AIR (+ NAD+) => TMP/TPP (module M00896, complete in this genome)
1. Glycine + NAD+ => ADP-5-ethyl-4-methylthiazole-2-carboxylate. NAD+ + Glycine + Hydrogen sulfide <=> Nicotinamide + ADP-5-ethyl-4-methylthiazole-2-carboxylate + 3 H2O (R12026, EC 2.4.2.59). Catalysed by sulfide-dependent adenosine diphosphate thiazole synthase: CIT01_06780.
2. ADP-5-ethyl-4-methylthiazole-2-carboxylate => 2-(2-Carboxy-4-methylthiazol-5-yl)ethyl phosphate. Reaction R10711. No gene is listed for this step.
3. New starting compound: Aminoimidazole ribotide => 4-Amino-2-methyl-5-(phosphooxymethyl)pyrimidine. Aminoimidazole ribotide + S-Adenosyl-L-methionine <=> 4-Amino-2-methyl-5-(phosphooxymethyl)pyrimidine + 5'-Deoxyadenosine + L-Methionine + Formate + CO (R03472, EC 4.1.99.17). Catalysed by phosphomethylpyrimidine synthase: thiC (CIT01_06155), thiC (CIT01_06455).
4. 4-Amino-2-methyl-5-(phosphooxymethyl)pyrimidine => 4-Amino-5-hydroxymethyl-2-methylpyrimidine diphosphate. ATP + 4-Amino-2-methyl-5-(phosphooxymethyl)pyrimidine <=> ADP + 4-Amino-5-hydroxymethyl-2-methylpyrimidine diphosphate (R04509, EC 2.7.4.7). Catalysed by hydroxymethylpyrimidine/phosphomethylpyrimidine kinase: thiD (CIT01_09275).
5. 4-Amino-5-hydroxymethyl-2-methylpyrimidine diphosphate + 2-(2-Carboxy-4-methylthiazol-5-yl)ethyl phosphate => Thiamin monophosphate. 4-Amino-5-hydroxymethyl-2-methylpyrimidine diphosphate + 2-(2-Carboxy-4-methylthiazol-5-yl)ethyl phosphate <=> Thiamin monophosphate + Diphosphate + CO2 (R10712, EC 2.5.1.3). Catalysed by thiamine-phosphate diphosphorylase: CIT01_02140.
6. Thiamin monophosphate => Thiamin diphosphate. ATP + Thiamin monophosphate <=> ADP + Thiamin diphosphate (R00617, EC 2.7.4.16). Catalysed by thiamine-monophosphate kinase: thiL (CIT01_05350).

Coenzyme M biosynthesis (module M00358, complete in this genome)
1. Phosphoenolpyruvate => (2R)-O-Phospho-3-sulfolactate. (2R)-O-Phospho-3-sulfolactate <=> Sulfite + Phosphoenolpyruvate (R07476, EC 4.4.1.19). Catalysed by phosphosulfolactate synthase: comA (CIT01_07045).
2. (2R)-O-Phospho-3-sulfolactate => (2R)-3-Sulfolactate. (2R)-O-Phospho-3-sulfolactate + H2O <=> (2R)-3-Sulfolactate + Orthophosphate (R05789, EC 3.1.3.71). Catalysed by 2-phosphosulfolactate phosphatase: comB (CIT01_03720).
3. (2R)-3-Sulfolactate => 3-Sulfopyruvate. (2R)-3-Sulfolactate + NAD+ <=> 3-Sulfopyruvate + NADH + H+ (R07136, EC 1.1.1.337). Catalysed by L-2-hydroxycarboxylate dehydrogenase (NAD+): CIT01_03895.
4. 3-Sulfopyruvate => Sulfoacetaldehyde. 3-Sulfopyruvate <=> Sulfoacetaldehyde + CO2 (R05774, EC 4.1.1.79). Catalysed by sulfopyruvate decarboxylase subunit alpha: comD (CIT01_03900); sulfopyruvate decarboxylase subunit beta: comE (CIT01_03905).
5. Sulfoacetaldehyde => Coenzyme M. Reaction R09153. No gene is listed for this step.

Adenine ribonucleotide biosynthesis, IMP => ADP,ATP (module M00049, complete in this genome)
1. IMP => N6-(1,2-Dicarboxyethyl)-AMP. GTP + IMP + L-Aspartate <=> GDP + Orthophosphate + N6-(1,2-Dicarboxyethyl)-AMP (R01135, EC 6.3.4.4). Catalysed by adenylosuccinate synthase: CIT01_09260.
2. N6-(1,2-Dicarboxyethyl)-AMP => AMP. N6-(1,2-Dicarboxyethyl)-AMP <=> Fumarate + AMP (R01083, EC 4.3.2.2). Catalysed by adenylosuccinate lyase: CIT01_06110.
3. AMP => ADP. ATP + AMP <=> 2 ADP (R00127, EC 2.7.4.3). Catalysed by adenylate kinase: CIT01_06975, CIT01_08805; adenylate kinase: CIT01_06775.
4. ADP => ATP. ATP + NDP <=> ADP + Nucleoside triphosphate (R00331, EC 2.7.4.6). Catalysed by nucleoside-diphosphate kinase: CIT01_10290.

Cobalamin biosynthesis, anaerobic, uroporphyrinogen III => sirohydrochlorin => cobyrinate a,c-diamide (module M00924, partly present)
1. Uroporphyrinogen III => Precorrin 2. 2 S-Adenosyl-L-methionine + Uroporphyrinogen III <=> 2 S-Adenosyl-L-homocysteine + Precorrin 2 (R03194, EC 2.1.1.107). Catalysed by uroporphyrin-III C-methyltransferase: cobA (CIT01_09850).
2. Precorrin 2 => Sirohydrochlorin. Precorrin 2 + NAD+ <=> Sirohydrochlorin + NADH + H+ (R03947, EC 1.3.1.76). Catalysed by precorrin-2 dehydrogenase: CIT01_02805.
3. Sirohydrochlorin => Cobalt-sirohydrochlorin. Sirohydrochlorin + Cobalt ion <=> Cobalt-sirohydrochlorin + 2 H+ (R05807, EC 4.99.1.3). Catalysed by sirohydrochlorin cobalto/nickelchelatase: CIT01_05355, CIT01_09230.
4. Cobalt-sirohydrochlorin => Cobalt-factor III. Cobalt-sirohydrochlorin + S-Adenosyl-L-methionine <=> Cobalt-factor III + S-Adenosyl-L-homocysteine (R05808, EC 2.1.1.151). Catalysed by precorrin-2/cobalt-factor-2 C20-methyltransferase: cobI (CIT01_05120).
5. Cobalt-factor III => Cobalt-precorrin 4. S-Adenosyl-L-methionine + Cobalt-factor III + Reduced acceptor <=> S-Adenosyl-L-homocysteine + Cobalt-precorrin 4 + Acceptor (R11580, EC 2.1.1.272). Catalysed by precorrin-3B C17-methyltransferase / cobalt-factor III methyltransferase: cobJ (CIT01_05390).
6. Cobalt-precorrin 4 => Cobalt-precorrin 5A. Cobalt-precorrin 4 + S-Adenosyl-L-methionine <=> Cobalt-precorrin 5A + S-Adenosyl-L-homocysteine (R05810, EC 2.1.1.271). Catalysed by precorrin-4/cobalt-precorrin-4 C11-methyltransferase: cobM (CIT01_09340).
7. Cobalt-precorrin 5A => Cobalt-precorrin 5B. Cobalt-precorrin 5A + H2O <=> Cobalt-precorrin 5B + Acetaldehyde (R07772, EC 3.7.1.12). Catalysed by cobalt-precorrin 5A hydrolase: CIT01_05415.
8. Cobalt-precorrin 5B => Cobalt-precorrin 6. Cobalt-precorrin 5B + S-Adenosyl-L-methionine <=> Cobalt-precorrin 6 + S-Adenosyl-L-homocysteine (R07773, EC 2.1.1.195). Catalysed by cobalt-precorrin-5B (C1)-methyltransferase: cbiD (CIT01_01815).
9. Cobalt-precorrin 6 => Cobalt-dihydro-precorrin 6. Cobalt-precorrin 6 + NADH + H+ <=> Cobalt-dihydro-precorrin 6 + NAD+ (R05812, EC 1.3.1.106). Catalysed by precorrin-6A/cobalt-precorrin-6A reductase: cobK (CIT01_02735).
10. Cobalt-dihydro-precorrin 6 => Cobalt-precorrin 7. Cobalt-dihydro-precorrin 6 + S-Adenosyl-L-methionine <=> Cobalt-precorrin 7 + S-Adenosyl-L-homocysteine + CO2 (R07774, EC 2.1.1.196). Catalysed by cobalt-precorrin-6B (C15)-methyltransferase: cbiT (CIT01_09955).
11. Cobalt-precorrin 7 => Cobalt-precorrin 8. Cobalt-precorrin 7 + S-Adenosyl-L-methionine <=> Cobalt-precorrin 8 + S-Adenosyl-L-homocysteine (R07775, EC 2.1.1.289). Catalysed by cobalt-precorrin-7 (C5)-methyltransferase: cbiE (CIT01_05970).
12. Cobalt-precorrin 8 => Cobyrinate. Reaction R05814. No gene is listed for this step.
13. Cobyrinate => Cob(II)yrinate a,c diamide. Cobyrinate + 2 L-Glutamine + 2 ATP + 2 H2O <=> Cob(II)yrinate a,c diamide + 2 L-Glutamate + 2 ADP + 2 Orthophosphate (R05815, EC 6.3.5.11). Catalysed by cobyrinic acid a,c-diamide synthase: CIT01_05625.

Cobalamin biosynthesis, aerobic, uroporphyrinogen III => precorrin 2 => cobyrinate a,c-diamide (module M00925, partly present)
1. Uroporphyrinogen III => Precorrin 2. Reaction R03194 (cobA), as in step 1 of module M00924.
2. Precorrin 2 => Precorrin 3A. S-Adenosyl-L-methionine + Precorrin 2 <=> S-Adenosyl-L-homocysteine + Precorrin 3A + H+ (R03948, EC 2.1.1.130). Catalysed by precorrin-2/cobalt-factor-2 C20-methyltransferase: cobI.
3. Precorrin 3A => Precorrin 3B. Reaction R05217. No gene is listed for this step.
4. Precorrin 3B => Precorrin 4. S-Adenosyl-L-methionine + Precorrin 3B <=> S-Adenosyl-L-homocysteine + Precorrin 4 (R05180, EC 2.1.1.131). Catalysed by precorrin-3B C17-methyltransferase / cobalt-factor III methyltransferase: cobJ.
5. Precorrin 4 => Precorrin 5. S-Adenosyl-L-methionine + Precorrin 4 <=> S-Adenosyl-L-homocysteine + Precorrin 5 (R05181, EC 2.1.1.133). Catalysed by precorrin-4/cobalt-precorrin-4 C11-methyltransferase: cobM.
6. Precorrin 5 => Precorrin 6X. Reaction R05219. No gene is listed for this step.
7. Precorrin 6X => Precorrin 6Y. Precorrin 6Y + NADP+ <=> Precorrin 6X + NADPH + H+ (R05150, EC 1.3.1.54). Catalysed by precorrin-6A/cobalt-precorrin-6A reductase: cobK.
8. Precorrin 6Y => Precorrin 8X. Reaction R05149. No gene is listed for this step.
9. Precorrin 8X => Hydrogenobyrinate. Reaction R05177. No gene is listed for this step.
10. Hydrogenobyrinate => Hydrogenobyrinate a,c diamide. Hydrogenobyrinate + 2 L-Glutamine + 2 ATP + 2 H2O <=> Hydrogenobyrinate a,c diamide + 2 Orthophosphate + 2 L-Glutamate + 2 ADP (R05224, EC 6.3.5.9). Catalysed by cobyrinic acid a,c-diamide synthase: CIT01_05625.
11. Hydrogenobyrinate a,c diamide => Cob(II)yrinate a,c diamide. Hydrogenobyrinate a,c diamide + Cobalt ion + ATP + H2O <=> Cob(II)yrinate a,c diamide + Orthophosphate + ADP + H+ (R05227, EC 6.6.1.2). Catalysed by cobaltochelatase CobN: CIT01_00950, CIT01_00985, bchH (CIT01_07960).

Heme biosynthesis, plants and bacteria, glutamate => heme (module M00121, partly present)
1. L-Glutamate => L-Glutamyl-tRNA(Glu). tRNA(Glu) + L-Glutamate + ATP <=> L-Glutamyl-tRNA(Glu) + Diphosphate + AMP (R05578, EC 6.1.1.17). Catalysed by glutamyl-tRNA synthetase: CIT01_08930.
2. L-Glutamyl-tRNA(Glu) => (S)-4-Amino-5-oxopentanoate. L-Glutamyl-tRNA(Glu) + NADPH + H+ <=> (S)-4-Amino-5-oxopentanoate + tRNA(Glu) + NADP+ (R04109, EC 1.2.1.70). Catalysed by glutamyl-tRNA reductase: CIT01_02800.
3. (S)-4-Amino-5-oxopentanoate => 5-Aminolevulinate. Reaction R02272. No gene is listed for this step.
4. 5-Aminolevulinate => Porphobilinogen. 2 5-Aminolevulinate <=> Porphobilinogen + 2 H2O (R00036, EC 4.2.1.24). Catalysed by porphobilinogen synthase: CIT01_01665.
5. Porphobilinogen => Hydroxymethylbilane. 4 Porphobilinogen + H2O <=> Hydroxymethylbilane + 4 Ammonia (R00084, EC 2.5.1.61). Catalysed by hydroxymethylbilane synthase: CIT01_02210.
6. Hydroxymethylbilane => Uroporphyrinogen III. Hydroxymethylbilane <=> Uroporphyrinogen III + H2O (R03165, EC 4.2.1.75). Catalysed by uroporphyrinogen-III synthase: CIT01_09855.
7. Uroporphyrinogen III => Coproporphyrinogen III. Reaction R03197. No gene is listed for this step.
8. Coproporphyrinogen III => Protoporphyrinogen IX. Reaction R03220 or R06895. No gene is listed for this step.
9. Protoporphyrinogen IX => Protoporphyrin. Protoporphyrinogen IX + 3 Quinone <=> Protoporphyrin + 3 Hydroquinone (R09489, EC 1.3.5.3). Catalysed by menaquinone-dependent protoporphyrinogen oxidase: CIT01_07715.
10. Protoporphyrin => Heme. Reaction R00310. No gene is listed for this step.

NAD biosynthesis, aspartate => quinolinate => NAD (module M00115, partly present)
1. L-Aspartate => Iminoaspartate. L-Aspartate + NAD+ <=> Iminoaspartate + NADH + H+ (R07410, EC 1.4.1.21). Catalysed by aspartate dehydrogenase: CIT01_02615. Alternatively: L-Aspartate + NADP+ <=> Iminoaspartate + NADPH + H+ (R07407, EC 1.4.1.21). Catalysed by aspartate dehydrogenase: CIT01_02615.
2. Iminoaspartate => Quinolinate. Quinolinate + 2 H2O + Orthophosphate <=> Iminoaspartate + Glycerone phosphate (R04292, EC 2.5.1.72). Catalysed by quinolinate synthase: CIT01_08165.
3. Quinolinate => Nicotinate D-ribonucleotide. Nicotinate D-ribonucleotide + Diphosphate + CO2 <=> Quinolinate + 5-Phospho-alpha-D-ribose 1-diphosphate (R03348, EC 2.4.2.19). Catalysed by nicotinate-nucleotide pyrophosphorylase (carboxylating): nadC (CIT01_08210).
4. Nicotinate D-ribonucleotide => Deamino-NAD+. Reaction R03005. No gene is listed for this step.
5. Deamino-NAD+ => NAD+. ATP + Deamino-NAD+ + Ammonia <=> AMP + Diphosphate + NAD+ (R00189, EC 6.3.1.5). Catalysed by NAD+ synthase: CIT01_05955.

Riboflavin biosynthesis, fungi, GTP => riboflavin/FMN/FAD (module M00911, partly present)
1. GTP => 2,5-Diamino-6-(5-phospho-D-ribosylamino)pyrimidin-4(3H)-one. Reaction R00425. No gene is listed for this step.
2. 2,5-Diamino-6-(5-phospho-D-ribosylamino)pyrimidin-4(3H)-one => 2,5-Diamino-6-(5-phospho-D-ribitylamino)pyrimidin-4(3H)-one. 2,5-Diamino-6-(5-phospho-D-ribosylamino)pyrimidin-4(3H)-one + NADH + H+ <=> 2,5-Diamino-6-(5-phospho-D-ribitylamino)pyrimidin-4(3H)-one + NAD+ (R09375, EC 1.1.1.302). Catalysed by 2,5-diamino-6-(ribosylamino)-4(3H)-pyrimidinone 5'-phosphate reductase: CIT01_04545, CIT01_09480. Alternatively: 2,5-Diamino-6-(5-phospho-D-ribosylamino)pyrimidin-4(3H)-one + NADPH + H+ <=> 2,5-Diamino-6-(5-phospho-D-ribitylamino)pyrimidin-4(3H)-one + NADP+ (R09376, EC 1.1.1.302). Catalysed by 2,5-diamino-6-(ribosylamino)-4(3H)-pyrimidinone 5'-phosphate reductase: CIT01_04545, CIT01_09480.
3. 2,5-Diamino-6-(5-phospho-D-ribitylamino)pyrimidin-4(3H)-one => 5-Amino-6-(5'-phospho-D-ribitylamino)uracil. Reaction R09377. No gene is listed for this step.
4. 5-Amino-6-(5'-phospho-D-ribitylamino)uracil => 5-Amino-6-(1-D-ribitylamino)uracil. Reaction R07280. No gene is listed for this step.
5. New starting compound: D-Ribulose 5-phosphate => L-3,4-Dihydroxybutan-2-one 4-phosphate. D-Ribulose 5-phosphate <=> L-3,4-Dihydroxybutan-2-one 4-phosphate + Formate (R07281, EC 4.1.99.12). Catalysed by 3,4-dihydroxy 2-butanone 4-phosphate synthase: ribB (CIT01_05845).
6. 5-Amino-6-(1-D-ribitylamino)uracil + L-3,4-Dihydroxybutan-2-one 4-phosphate => 6,7-Dimethyl-8-(D-ribityl)lumazine. 5-Amino-6-(1-D-ribitylamino)uracil + L-3,4-Dihydroxybutan-2-one 4-phosphate <=> 6,7-Dimethyl-8-(D-ribityl)lumazine + 2 H2O + Orthophosphate (R04457, EC 2.5.1.78). Catalysed by 6,7-dimethyl-8-ribityllumazine synthase: CIT01_05320.
7. 6,7-Dimethyl-8-(D-ribityl)lumazine => Riboflavin. 2 6,7-Dimethyl-8-(D-ribityl)lumazine <=> Riboflavin + 5-Amino-6-(1-D-ribitylamino)uracil (R00066, EC 2.5.1.9). Catalysed by riboflavin synthase: CIT01_10015.
8. Riboflavin => FMN. Reaction R00549. No gene is listed for this step.
9. FMN => FAD. Reaction R00161. No gene is listed for this step.

Coenzyme A biosynthesis, archaea, 2-oxoisovalerate => 4-phosphopantoate => CoA (module M00914, partly present)
1. 3-Methyl-2-oxobutanoic acid => 2-Dehydropantoate. Reaction R01226. No gene is listed for this step.
2. 2-Dehydropantoate => (R)-Pantoate. Reaction R02472. No gene is listed for this step.
3. (R)-Pantoate => (R)-4-Phosphopantoate. ATP + (R)-Pantoate <=> ADP + (R)-4-Phosphopantoate (R09378, EC 2.7.1.169). Catalysed by pantoate kinase: CIT01_09470.
4. (R)-4-Phosphopantoate => D-4'-Phosphopantothenate. ATP + (R)-4-Phosphopantoate + beta-Alanine <=> AMP + Diphosphate + D-4'-Phosphopantothenate (R09379, EC 6.3.2.36). Catalysed by 4-phosphopantoate---beta-alanine ligase: CIT01_00575.
5. D-4'-Phosphopantothenate => (R)-4'-Phosphopantothenoyl-L-cysteine. CTP + D-4'-Phosphopantothenate + L-Cysteine <=> CMP + Diphosphate + (R)-4'-Phosphopantothenoyl-L-cysteine (R04231, EC 6.3.2.5). Catalysed by phosphopantothenoylcysteine decarboxylase / phosphopantothenate---cysteine ligase: coaBC (CIT01_04005).
6. (R)-4'-Phosphopantothenoyl-L-cysteine => Pantetheine 4'-phosphate. (R)-4'-Phosphopantothenoyl-L-cysteine <=> Pantetheine 4'-phosphate + CO2 (R03269, EC 4.1.1.36). Catalysed by phosphopantothenoylcysteine decarboxylase / phosphopantothenate---cysteine ligase: coaBC.
7. Pantetheine 4'-phosphate => Dephospho-CoA. ATP + Pantetheine 4'-phosphate <=> Diphosphate + Dephospho-CoA (R03035, EC 2.7.7.3). Catalysed by pantetheine-phosphate adenylyltransferase: CIT01_08545.
8. Dephospho-CoA => CoA. GTP + Dephospho-CoA <=> GDP + CoA (R12608, EC 2.7.1.237). Catalysed by GTP-dependent dephospho-CoA kinase: CIT01_10250.

Methanofuran biosynthesis (module M00935, partly present)
1. D-Glyceraldehyde 3-phosphate => (5-Formylfuran-3-yl)methyl phosphate. (5-Formylfuran-3-yl)methyl phosphate + Orthophosphate + 2 H2O <=> 2 D-Glyceraldehyde 3-phosphate (R10935, EC 4.2.3.153). Catalysed by (5-formylfuran-3-yl)methyl phosphate synthase: CIT01_09980.
2. (5-Formylfuran-3-yl)methyl phosphate => [5-(Aminomethyl)furan-3-yl]methyl phosphate. Reaction R11038. No gene is listed for this step.
3. [5-(Aminomethyl)furan-3-yl]methyl phosphate => [5-(Aminomethyl)furan-3-yl]methyl diphosphate. [5-(Aminomethyl)furan-3-yl]methyl phosphate + ATP <=> [5-(Aminomethyl)furan-3-yl]methyl diphosphate + ADP (R11039, EC 2.7.4.31). Catalysed by 5-(aminomethyl)-3-furanmethanol phosphate kinase: CIT01_07175.
4. New starting compound: L-Tyrosine => Tyramine. L-Tyrosine <=> Tyramine + CO2 (R00736, EC 4.1.1.25). Catalysed by tyrosine decarboxylase / aspartate 1-decarboxylase: CIT01_03490.
5. Tyramine => gamma-Glutamyltyramine. ATP + Tyramine + L-Glutamate <=> ADP + Orthophosphate + gamma-Glutamyltyramine (R10902, EC 6.3.4.24). Catalysed by tyramine---L-glutamate ligase: CIT01_01990.
6. [5-(Aminomethyl)furan-3-yl]methyl diphosphate + gamma-Glutamyltyramine => (4-{4-[2-(gamma-L-Glutamylamino)ethyl]phenoxymethyl}furan-2-yl)methanamine. [5-(Aminomethyl)furan-3-yl]methyl diphosphate + gamma-Glutamyltyramine <=> (4-{4-[2-(gamma-L-Glutamylamino)ethyl]phenoxymethyl}furan-2-yl)methanamine + Diphosphate (R11040, EC 2.5.1.131). Catalysed by (4-(4-[2-(gamma-L-glutamylamino)ethyl]phenoxymethyl)furan-2-yl)methanamine synthase: CIT01_01985.

Coenzyme F430 biosynthesis, sirohydrochlorin => coenzyme F430 (module M00836, partly present)
1. Sirohydrochlorin => Nickel-sirohydrochlorin. Sirohydrochlorin + Nickel(2+) <=> Nickel-sirohydrochlorin + 2 H+ (R11626, EC 4.99.1.11). Catalysed by sirohydrochlorin cobalto/nickelchelatase: CIT01_05355, CIT01_09230.
2. Nickel-sirohydrochlorin => Nickel-sirohydrochlorin a,c-diamide. Reaction R11627. No gene is listed for this step.
3. Nickel-sirohydrochlorin a,c-diamide => 15,17(3)-Seco-F430-17(3)-acid. ATP + Nickel-sirohydrochlorin a,c-diamide + 3 Reduced acceptor + H2O <=> ADP + Orthophosphate + 15,17(3)-Seco-F430-17(3)-acid + 3 Acceptor (R11628, EC 6.3.3.7). Catalysed by Ni-sirohydrochlorin a,c-diamide reductive cyclase subunit CfbC: nifH (CIT01_00825); Ni-sirohydrochlorin a,c-diamide reductive cyclase subunit CfbD: CIT01_06000.
4. 15,17(3)-Seco-F430-17(3)-acid => Coenzyme F430. 15,17(3)-Seco-F430-17(3)-acid + ATP <=> Coenzyme F430 + ADP + Orthophosphate (R11629, EC 6.4.1.9). Catalysed by coenzyme F430 synthetase: CIT01_02205.

Further reactions
* Adenylyl-[sulfur-carrier protein] => Thiocarboxy-[sulfur-carrier protein]. [Enzyme]-S-sulfanylcysteine + Adenylyl-[sulfur-carrier protein] + Reduced acceptor <=> AMP + Thiocarboxy-[sulfur-carrier protein] + [Enzyme]-cysteine + Acceptor (R07461, EC 2.8.1.4). Catalysed by tRNA uracil 4-sulfurtransferase: thiI (CIT01_07100).
* 1,4-Dihydroxy-2-naphthoate + all-trans-Polyprenyl diphosphate => Demethylmenaquinol. all-trans-Polyprenyl diphosphate + 1,4-Dihydroxy-2-naphthoate <=> Demethylmenaquinol + Diphosphate + CO2 (R10757, EC 2.5.1.74). Catalysed by 1,4-dihydroxy-2-naphthoate polyprenyltransferase: CIT01_10620.
* 4-Hydroxy-3-polyprenylbenzoate => 2-Polyprenylphenol. 2-Polyprenylphenol + CO2 <=> 4-Hydroxy-3-polyprenylbenzoate (R04985, EC 4.1.1.98). Catalysed by flavin prenyltransferase: CIT01_09950.
* Adenosyl cobyrinate a,c diamide => Adenosyl cobyrinate hexaamide. Adenosyl cobyrinate a,c diamide + 4 L-Glutamine + 4 ATP + 4 H2O <=> Adenosyl cobyrinate hexaamide + 4 L-Glutamate + 4 Orthophosphate + 4 ADP (R05225, EC 6.3.5.10). Catalysed by adenosylcobyric acid synthase: cobQ (CIT01_01430).
* Adenosyl cobyrinate hexaamide => Adenosyl cobinamide. ATP + Adenosyl cobyrinate hexaamide + (R)-1-Aminopropan-2-ol <=> ADP + Orthophosphate + Adenosyl cobinamide (R07302, EC 6.3.1.10). Catalysed by adenosylcobinamide-phosphate synthase: CIT01_05420.
* Adenosyl cobyrinate hexaamide => Adenosyl cobinamide phosphate. Adenosyl cobyrinate hexaamide + D-1-Aminopropan-2-ol O-phosphate + ATP <=> Adenosyl cobinamide phosphate + ADP + Orthophosphate (R06529, EC 6.3.1.10). Catalysed by adenosylcobinamide-phosphate synthase: CIT01_05420.
* Adenosine-GDP-cobinamide + alpha-Ribazole => Cobamide coenzyme. Cobamide coenzyme + GMP <=> Adenosine-GDP-cobinamide + alpha-Ribazole (R05223, EC 2.7.8.26). Catalysed by adenosylcobinamide-GDP ribazoletransferase: cobS (CIT01_03455).
* D-Mannose 1-phosphate => GDP-mannose. GTP + D-Mannose 1-phosphate <=> Diphosphate + GDP-mannose (R00885, EC 2.7.7.13). Catalysed by mannose-1-phosphate guanylyltransferase: CIT01_02015.
* D-Glucose 1-phosphate => UDP-glucose. UTP + D-Glucose 1-phosphate <=> Diphosphate + UDP-glucose (R00289, EC 2.7.7.9). Catalysed by UTP--glucose-1-phosphate uridylyltransferase: galU (CIT01_00775).
* UDP-glucose => UDP-glucuronate. UDP-glucose + H2O + 2 NAD+ <=> UDP-glucuronate + 2 NADH + 2 H+ (R00286, EC 1.1.1.22). Catalysed by UDPglucose 6-dehydrogenase: CIT01_07760.
* L-Valine <=> 3-Methyl-2-oxobutanoic acid. L-Valine + 2-Oxoglutarate <=> 3-Methyl-2-oxobutanoic acid + L-Glutamate (R01214, EC 2.6.1.42). Catalysed by branched-chain amino acid aminotransferase: CIT01_05490.
* L-Aspartate => beta-Alanine. L-Aspartate <=> beta-Alanine + CO2 (R00489, EC 4.1.1.11). Catalysed by tyrosine decarboxylase / aspartate 1-decarboxylase: CIT01_03490.
* Tetrahydrofolate => 5,10-Methylenetetrahydrofolate. 5,10-Methylenetetrahydrofolate + Glycine + H2O <=> Tetrahydrofolate + L-Serine (R00945, EC 2.1.2.1). Catalysed by glycine hydroxymethyltransferase: CIT01_05270.
* D-Ribose 5-phosphate + D-Glyceraldehyde 3-phosphate + L-Glutamine => Pyridoxal phosphate. D-Ribose 5-phosphate + D-Glyceraldehyde 3-phosphate + L-Glutamine <=> Pyridoxal phosphate + L-Glutamate + 3 H2O + Orthophosphate (R10089, EC 4.3.3.6). Catalysed by pyridoxal 5'-phosphate synthase pdxS subunit: CIT01_00915; pyridoxal 5'-phosphate synthase pdxT subunit: CIT01_09715.
* Phylloquinone => Phylloquinol. Phylloquinone + NADH + H+ <=> Phylloquinol + NAD+ (R03816, EC 1.6.5.2). Catalysed by NAD(P)H dehydrogenase (quinone): CIT01_04370.
* 7,8-Dihydroneopterin 3'-triphosphate => 6-Pyruvoyltetrahydropterin. 7,8-Dihydroneopterin 3'-triphosphate <=> 6-Pyruvoyltetrahydropterin + Triphosphate (R04286, EC 4.2.3.12). Catalysed by 6-pyruvoyltetrahydropterin/6-carboxytetrahydropterin synthase: CIT01_04095.
* 4-Methyl-5-(2-phosphooxyethyl)thiazole + 4-Amino-5-hydroxymethyl-2-methylpyrimidine diphosphate => Thiamin monophosphate. 4-Amino-5-hydroxymethyl-2-methylpyrimidine diphosphate + 4-Methyl-5-(2-phosphooxyethyl)thiazole <=> Diphosphate + Thiamin monophosphate (R03223, EC 2.5.1.3). Catalysed by thiamine-phosphate diphosphorylase: CIT01_02140.
* Menaquinone => Menaquinol. Menaquinone + H+ + NADH <=> Menaquinol + NAD+ (R02964, EC 1.6.5.2). Catalysed by NAD(P)H dehydrogenase (quinone): CIT01_04370.
* NAD+ => NADP+. ATP + NAD+ <=> ADP + NADP+ (R00104, EC 2.7.1.23). Catalysed by NAD+ kinase: CIT01_02200.
* 6-Hydroxymethyl-7,8-dihydropterin diphosphate => N-[(7,8-Dihydropterin-6-yl)methyl]-4-(beta-D-ribofuranosyl)aniline 5'-phosphate. 6-Hydroxymethyl-7,8-dihydropterin diphosphate + 4-(beta-D-Ribofuranosyl)aniline 5'-phosphate <=> N-[(7,8-Dihydropterin-6-yl)methyl]-4-(beta-D-ribofuranosyl)aniline 5'-phosphate + Diphosphate (R10339, EC 2.5.1.105). Catalysed by 7,8-dihydropterin-6-yl-methyl-4-(beta-D-ribofuranosyl)aminobenzene 5'-phosphate synthase: CIT01_03665, CIT01_05075.
* 4-Amino-5-hydroxymethyl-2-methylpyrimidine => 4-Amino-2-methyl-5-(phosphooxymethyl)pyrimidine. ATP + 4-Amino-5-hydroxymethyl-2-methylpyrimidine <=> ADP + 4-Amino-2-methyl-5-(phosphooxymethyl)pyrimidine (R03471, EC 2.7.1.49). Catalysed by hydroxymethylpyrimidine/phosphomethylpyrimidine kinase: thiD.
* Enzyme N6-(dihydrolipoyl)lysine <=> Enzyme N6-(lipoyl)lysine. Enzyme N6-(dihydrolipoyl)lysine + NAD+ <=> Enzyme N6-(lipoyl)lysine + NADH + H+ (R07618, EC 1.8.1.4). Catalysed by dihydrolipoyl dehydrogenase: CIT01_06910.
* L-Methionine => S-Adenosyl-L-methionine. Orthophosphate + Diphosphate + S-Adenosyl-L-methionine <=> ATP + L-Methionine + H2O (R00177, EC 2.5.1.6). Catalysed by S-adenosylmethionine synthetase: CIT01_05250.
* Nicotinate => Nicotinate D-ribonucleotide. Nicotinate D-ribonucleotide + Diphosphate + ADP + Orthophosphate <=> Nicotinate + 5-Phospho-alpha-D-ribose 1-diphosphate + ATP + H2O + H+ (R01724, EC 6.3.4.21). Catalysed by nicotinate phosphoribosyltransferase: CIT01_04540.
* 7,8-Dihydromethanopterin => 5,6,7,8-Tetrahydromethanopterin. 5,6,7,8-Tetrahydromethanopterin + Acceptor <=> 7,8-Dihydromethanopterin + Reduced acceptor (R10802, EC 1.5.99.15). Catalysed by dihydromethanopterin reductase (acceptor): CIT01_05265.

Modules complete in this genome
* Coenzyme M biosynthesis (M00358)
* Adenine ribonucleotide biosynthesis, IMP => ADP,ATP (M00049)
* De novo pyrimidine biosynthesis, glutamine (+ PRPP) => UMP (M00051)
* Pyrimidine ribonucleotide biosynthesis, UMP => UDP/UTP,CDP/CTP (M00052)
* F420 biosynthesis, archaea (M00378)
* 2-Oxocarboxylic acid chain extension, 2-oxoglutarate => 2-oxoadipate => 2-oxopimelate => 2-oxosuberate (M00608)
* Molybdenum cofactor biosynthesis, GTP => molybdenum cofactor (M00880)
* Pyridoxal phosphate biosynthesis, R5P + glyceraldehyde-3P + glutamine => pyridoxal-P (M00916)
* Thiamine biosynthesis, archaea, AIR (+ NAD+) => TMP/TPP (M00896)
